Nitrogen metabolism in an organism or community that the file does not name
Subsystem of E. coli iJR904 (bioasp/meneco-pp), a genome-scale metabolic model of an organism or community that the file does not name. It holds 14 reactions.
The model file names no subsystems; reactions are grouped by the subsystem or pathway that their identifiers have in BiGG, VMH, KEGG or MetaCyc, so a group may be only a fragment of its pathway.

- Dopamine + H2O + O2 -> Hydrogen peroxide + 3,4-Dihydroxyphenylacetaldehyde + Ammonium in the periplasm. 4-(2-Aminoethyl)-1,2-benzenediol:oxygen oxidoreductase(deaminating)(flavin-containing) (EC 1.4.3.21, 1.4.3.4, 1.4.9.2), no gene assigned.
- Allantoin + H2O -> H+ + Allantoate in the cytosol. Allantoinase (EC 3.5.2.5), no gene assigned.
- ATP C10H12N5O13P3 + CO2 + Ammonium <-> ADP C10H12N5O10P2 + 2 H+ + Carbamoyl phosphate in the cytosol. Carbamate kinase (EC 2.7.2.2), no gene assigned.
- Cyanate + 3 H+ + Bicarbonate -> 2 CO2 + Ammonium in the cytosol. Cyanate aminohydrolase (EC 4.2.1.104), no gene assigned.
- H+ + NADH + 2 Nitric oxide -> H2O + NAD+ + Nitrous oxide in the cytosol. NADH:flavorubredoxin oxidoreductase (EC 1.7.1.14), no gene assigned.
- Nitrate [periplasm] + Ubiquinol-8 [cytosol] -> Nitrite [periplasm] + Ubiquinone-8 [cytosol] + H2O [periplasm]. Nitrate reductase (Ubiquinol-8), no gene assigned.
- 2 H+ [periplasm] + Nitrite [periplasm] + 3 Ubiquinol-8 [cytosol] -> Ammonium [periplasm] + 3 Ubiquinone-8 [cytosol] + 2 H2O [periplasm]. Nitrite Reductase (Ubiquinole-8, periplasm), no gene assigned.
- 2 H+ [periplasm] + 3 Menaquinol 8 [cytosol] + Nitrite [periplasm] -> 3 Menaquinone 8 [cytosol] + Ammonium [periplasm] + 2 H2O [periplasm]. Nitrite Reductase (Menaquinole-8, periplasm), no gene assigned.
- Menaquinol 8 [cytosol] + Nitrate [periplasm] -> Menaquinone 8 [cytosol] + Nitrite [periplasm] + H2O [periplasm]. Nitrate reductase (Menaquinol-8) (periplasm) (EC 1.7.99.4), no gene assigned.
- NADH + 2 Nitric oxide + 2 O2 -> H+ + 2 Nitrate + NAD+ in the cytosol. Nitric oxide dioxygenase (EC 1.14.12.17), no gene assigned.
- NADPH + 2 Nitric oxide + 2 O2 -> NADP+ + H+ + 2 Nitrate in the cytosol. Nitric oxide dioxygenase (EC 1.14.12.17), no gene assigned.
- Oxalureate + Phosphate -> Carbamoyl phosphate + Oxamate in the cytosol. Oxamate transcarbamoylase (EC 2.1.3.5), no gene assigned.
- H2O + O2 + Tyramine -> 4-Hydroxyphenylacetaldehyde + Hydrogen peroxide + Ammonium in the periplasm. Tyramine:oxygen oxidoreductase(deaminating)(flavin-containing) (periplasm) (EC 1.4.3.21, 1.4.3.22, 1.4.3.4), no gene assigned.
- H2O + 2 H+ + (-)-Ureidoglycolate -> CO2 + 2 Ammonium + Glyoxylate in the cytosol. Ureidoglycolate hydrolase (EC 3.5.1.116, 3.5.3.19), no gene assigned.